585528.11 (emmamglass/bacterialvaginosis_interactions): Porphyrin and chlorophyll metabolism
Organism: Gardnerella vaginalis ATCC 14018 = JCM 11026
8 reactions and 9 genes.
The model file names no subsystems; reactions are grouped by the subsystem or pathway that their identifiers have in BiGG, VMH, KEGG or MetaCyc, so a group may be only a fragment of its pathway.
Identifiers like pth:PTH_0951 are KEGG genes, often of other species, which seem to stand in for this genome's matching genes.

- Cobalt-precorrin 5B + S-Adenosyl-L-methionine <=> Cobalt-precorrin 6 + S-Adenosyl-homocysteine + H+ in the cytosol. S-Adenosyl-L-Methionine:Cobalt-Precorrin-5B (C1)-Methyltransferase (EC 2.1.1.195), encoded by pth:PTH_0951 or fpra:CG447_11805.
- L-Glutamate1-semialdehyde <=> 5-Aminolevulinate in the cytosol. (S)-4-Amino-5-oxopentanoate 4,5-aminomutase (EC 5.4.3.8), encoded by ckp:ckrop_1905.
- CoproporphyrinogenIII + 2 S-Adenosyl-L-methionine <=> ProtoporphyrinogenIX + 2 5'-Deoxyadenosine + 2 CO2 + 2 L-Methionine in the cytosol. Coproporphyrinogen-Iii:S-Adenosyl-L-Methionine Oxidoreductase(Decarboxylating) (EC 1.3.98.3, 1.3.99.22), encoded by dfo:Dform_00671.
- Co2+ + Sirohydrochlorin <=> Cobalt-precorrin 2 + 2 H+ in the cytosol. Anaerobic Cobalt Chelatase (EC 4.99.1.3), encoded by kal:KALB_1452.
- Mg + Protoporphyrin + H2O + ATP <=> Mg-protoporphyrin IX + ADP + Phosphate + 3 H+ in the cytosol. Magnesium-protoporphyrin IX chelatase (EC 6.6.1.1), encoded by mka:MK0192 or ssan:NX02_18490.
- Adenosyl cobyrinate diamide + 4 H2O + 4 ATP + 4 L-Glutamine <=> Adenosylcobyric acid + 4 ADP + 4 Phosphate + 4 L-Glutamate + 4 H+ in the cytosol. adenosylcobyric acid synthase (glutamine-hydrolysing) (EC 6.3.5.10), encoded by fpra:CG447_11875.
- Chlorophyllide + 2 H+ + Reducedferredoxin <=> 2-deacetyl-2-vinyl bacteriochlorophyllide a + Oxidizedferredoxin in the cytosol. 3-vinylbacteriochlorophyllide-a:ferredoxin oxidoreductase, encoded by paa:Paes_1535.
- 2-devinyl-2-hydroxyethylchlorophyllide a + 2 H+ + Reducedferredoxin <=> 3-Hydroxyethylbacteriochlorophyllide a + Oxidizedferredoxin in the cytosol. 3-hydroxyethylbacteriochlorophyllide-a:ferredoxin oxidoreductase, encoded by paa:Paes_1535.

Genes: pth:PTH_0951, fpra:CG447_11805, ckp:ckrop_1905, dfo:Dform_00671, kal:KALB_1452, mka:MK0192, ssan:NX02_18490, fpra:CG447_11875, paa:Paes_1535